One subsystem of Leptolyngbya_sp.O-77 (paromita98/RECONSTRUCTION-OF-GENOME-SCALE-METABOLIC-MODEL), a genome-scale metabolic model of an organism or community that the file does not name: 8 reactions and 7 genes.

- NAD + Glycolate => H+ + Glyoxalate + NADH in the cytosol. Glycolate:NAD+ oxidoreductase (EC 1.1.1.29), encoded by NZ_AP017367_1_3996775_3995198. KEGG R00717; MetaNetX MNXR100331.
- Glyoxalate + L-Serine <=> Glycine + Hydroxypyruvate in the cytosol. L-Serine:glyoxylate aminotransferase (EC 2.6.1.45), encoded by NZ_AP017367_1_2435396_2436490. KEGG R00588; MetaNetX MNXR104361.
- H2O + Glycine + 5-10-Methylenetetrahydrofolate <=> L-Serine + Tetrahydrofolate in the cytosol. 5,10-Methylenetetrahydrofolate:glycine hydroxymethyltransferase (EC 2.1.2.1), encoded by NZ_AP017367_1_1341580_1342857. KEGG R00945; MetaNetX MNXR100142.
- L-Serine + H4MPT => H2O + Glycine + 5,10-Methylenetetrahydromethanopterin in the cytosol. 5,10-methylenetetrahydromethanopterin:glycine hydroxymethyltransferase (EC 2.1.2.1), encoded by NZ_AP017367_1_1341580_1342857. Closed in the default model.
- NAD + Glycerate <=> H+ + NADH + Hydroxypyruvate in the cytosol. D-Glycerate:NAD+ 2-oxidoreductase (EC 1.1.1.29), encoded by NZ_AP017367_1_3996775_3995198. KEGG R01388; MetaNetX MNXR100325.
- 2-Phospho-D-glycerate <=> 3-Phosphoglycerate in the cytosol. 2-Phospho-D-glycerate 2,3-phosphomutase (EC 5.4.2.12), encoded by NZ_AP017367_1_1991916_1990384 or NZ_AP017367_1_5404072_5403413. KEGG R01518; MetaNetX MNXR102547.
- Glycolate + Ubiquinone-8 => Glyoxalate + Ubiquinol-8 in the cytosol. Glycolate oxidase (EC 1.1.99.14), encoded by NZ_AP017367_1_3656054_3654819 and NZ_AP017367_1_3753957_3752566.
- H+ + FAD + Glycolate => Glyoxalate + FADH2 in the cytosol. Glycolate:(FAD) 2-oxidoreductase (EC 1.1.99.14), encoded by NZ_AP017367_1_3656054_3654819 and NZ_AP017367_1_3753957_3752566.

Genes: NZ_AP017367_1_2435396_2436490, NZ_AP017367_1_3996775_3995198, NZ_AP017367_1_1341580_1342857, NZ_AP017367_1_1991916_1990384, NZ_AP017367_1_5404072_5403413, NZ_AP017367_1_3656054_3654819, NZ_AP017367_1_3753957_3752566

Subsystem: photorespiration II